KBase model GCF_000284075.1: Peptidoglycan biosynthesis
Organism: Rickettsia rhipicephali str. 3-7-female6-CWPP
5 reactions and 2 genes.
The model file names no subsystems; reactions are grouped by the subsystem or pathway that their identifiers have in BiGG, VMH, KEGG or MetaCyc, so a group may be only a fragment of its pathway.

1. Undecaprenyl-diphosphate phosphohydrolase (rxn03901_c0), EC 3.6.1.27
   H2O + Bactoprenyl diphosphate → Phosphate + 2 H+ + Undecaprenylphosphate  (cytosol)

2. UDPMurAc(oyl-L-Ala-D-gamma-Glu-L-Lys-D-Ala-D-Ala):undecaprenyl-phosphate phospho-N-acetylmuramoyl-pentapeptide-transferase (rxn03903_c0), EC 2.7.8.13
   Undecaprenylphosphate + UDPMurAc(oyl-L-Ala-D-gamma-Glu-L-Lys-D-Ala-D-Ala) ⇌ UMP + MurAc(oyl-L-Ala-D-gamma-Glu-L-Lys-D-Ala-D-Ala)-diphospho- undecaprenol  (cytosol)
   Genes: MCC_RS05205

3. UDP-N-acetylmuramoyl-L-alanyl-gamma-D-glutamyl-meso-2,6-diaminopimeloyl-D-alanyl-D-alanine:undecaprenyl-phosphate phospho-N-acetylmuramoyl-pentapeptide-transferase (rxn03904_c0), EC 2.7.8.13
   Undecaprenylphosphate + UDP-N-acetylmuramoyl-L-alanyl-D-glutamyl-6-carboxy-L-lysyl-D-alanyl- D-alanine ⇌ UMP + Undecaprenyl-diphospho-N-acetylmuramoyl-L-alanyl-D-glutamyl-meso-2-6-diaminopimeloyl-D-alanyl-D-alanine  (cytosol)
   Genes: MCC_RS05205

4. UDP-N-acetyl-D-glucosamine:undecaprenyl-diphospho-N-acetylmuramoyl-L-alanyl-gamma-D-glutamyl-meso-2,6-diaminopimeloyl-D-alanyl-D-alanine 4-beta-N-acetylglucosaminlytransferase (rxn03408_c0), EC 2.4.1.227
   UDP-N-acetylglucosamine + Undecaprenyl-diphospho-N-acetylmuramoyl-L-alanyl-D-glutamyl-meso-2-6-diaminopimeloyl-D-alanyl-D-alanine ⇌ UDP + Undecaprenyl-diphospho-N-acetylmuramoyl--N-acetylglucosamine-L-ala-D-glu-meso-2-6-diaminopimeloyl-D-ala-D-ala  (cytosol)
   Genes: MCC_RS03485

5. UDP-N-acetyl-D-glucosamine:N-acetyl-alpha-D-muramyl(oyl-L-Ala-gamma-D-Glu-L-Lys-D-Ala-D-Ala)-diphosphoundecaprenol 4-beta-N-acetylglucosaminlytransferase (rxn03933_c0), EC 2.4.1.227
   UDP-N-acetylglucosamine + MurAc(oyl-L-Ala-D-gamma-Glu-L-Lys-D-Ala-D-Ala)-diphospho- undecaprenol ⇌ UDP + Undecaprenyl-diphospho-N-acetylmuramoyl-(N-acetylglucosamine)-L-alanyl-gamma-D-glutamyl-L-lysyl-D-alanyl-D-alanine  (cytosol)
   Genes: MCC_RS03485